Steroid hormone biosynthesis in an organism or community that the file does not name
Subsystem of S74_minglc_871_04-11-2021 (andreas-wagner-uzh/community-assembly-2022), a genome-scale metabolic model of an organism or community that the file does not name. It holds 3 reactions.
The model file names no subsystems; reactions are grouped by the subsystem or pathway that their identifiers have in BiGG, VMH, KEGG or MetaCyc, so a group may be only a fragment of its pathway.

reaction | equation | compartment | EC | gene rule | PMID
Estradiol-17beta:NAD+ 17-oxidoreductase | NAD + Estradiol <=> NADH + H+ + Estrone | cytosol | - | - | -
Estrone 3-sulfate sulfohydrolase | H2O + Estrone 3-sulfate => Sulfate + Estrone | cytosol | - | - | -
Testosterone:NADP+ 17-oxidoreductase | NADP + Testosterone <=> NADPH + H+ + Androstenedione | cytosol | - | - | -